One subsystem of filtered-Reactions.tbl (DriesClose/Validation-PaRMMoSaHN), a genome-scale metabolic model of an organism or community that the file does not name: 32 reactions and 5 genes.

- H+ + NADH + But-2-enoyl-[acyl-carrier protein] => NAD + Butyryl-ACP in the cytosol. Butyryl-[acyl-carrier protein]:malonyl-CoA C-acyltransferase(decarboxylating, oxoacyl- and enoyl-reducing) (EC 1.3.1.9), encoded by HFBJIN_10850 or HFBJIN_10905. KEGG R04429; MetaNetX MNXR108883.
- H+ + Butyryl-ACP + Malonyl-acyl-carrierprotein- => CO2 + 3-Oxohexanoyl-[acp] + ACP in the cytosol. butyryl-[acyl-carrier protein]:malonyl-[acyl-carrier-protein] C-acyltransferase (decarboxylating) (EC 2.3.1.179, 2.3.1.41), encoded by HFBJIN_05810 or HFBJIN_05830 or HFBJIN_10905 or HFBJIN_20365. KEGG R04952; MetaNetX MNXR109245.
- H+ + NADH + (2E)-Tetradecenoyl-[acp] => NAD + Myristoyl-ACP in the cytosol. Tetradecanoyl-[acyl-carrier protein]:malonyl-CoA C-acyltransferase(decarboxylating, oxoacyl- and enoyl-reducing) (EC 1.3.1.9), encoded by HFBJIN_10850 or HFBJIN_10905. KEGG R04966; MetaNetX MNXR109255.
- H+ + Myristoyl-ACP + Malonyl-acyl-carrierprotein- => CO2 + 3-oxohexadecanoyl-acp + ACP in the cytosol. Tetradecanoyl-[acyl-carrier protein]:malonyl-[acyl-carrier-protein] C-acyltransferase (decarboxylating) (EC 2.3.1.179, 2.3.1.41), encoded by HFBJIN_05810 or HFBJIN_05830 or HFBJIN_10905 or HFBJIN_20365. KEGG R04968; MetaNetX MNXR109257.
- H+ + NADH + (2E)-Dodecenoyl-[acp] => NAD + Dodecanoyl-ACP in the cytosol. Dodecanoyl-[acyl-carrier protein]:malonyl-CoA C-acyltransferase(decarboxylating, oxoacyl- and enoyl-reducing) (EC 1.3.1.9), encoded by HFBJIN_10850 or HFBJIN_10905. KEGG R04724; MetaNetX MNXR109080.
- H+ + Dodecanoyl-ACP + Malonyl-acyl-carrierprotein- => CO2 + 3-oxotetradecanoyl-acp + ACP in the cytosol. dodecanoyl-[acyl-carrier-protein]:malonyl-[acyl-carrier-protein] C-acyltransferase (decarboxylating) (EC 2.3.1.179, 2.3.1.41), encoded by HFBJIN_05810 or HFBJIN_05830 or HFBJIN_10905 or HFBJIN_20365. KEGG R04726; MetaNetX MNXR109082.
- H+ + NADH + (2E)-Octenoyl-[acp] => NAD + Octanoyl-ACP in the cytosol. Octanoyl-[acyl-carrier protein]:malonyl-CoA C-acyltransferase(decarboxylating, oxoacyl- and enoyl-reducing) (EC 1.3.1.9), encoded by HFBJIN_10850 or HFBJIN_10905. KEGG R04958; MetaNetX MNXR109249.
- H+ + Octanoyl-ACP + Malonyl-acyl-carrierprotein- => CO2 + 3-oxodecanoyl-acp + ACP in the cytosol. Octanoyl-[acyl-carrier protein]:malonyl-[acyl-carrier-protein] C-acyltransferase (decarboxylating) (EC 2.3.1.179, 2.3.1.41), encoded by HFBJIN_05810 or HFBJIN_05830 or HFBJIN_10905 or HFBJIN_20365. KEGG R04960; MetaNetX MNXR109251.
- H+ + NADH + (2E)-Hexenoyl-[acp] => NAD + Hexanoyl-ACP in the cytosol. Hexanoyl-[acyl-carrier protein]:malonyl-CoA C-acyltransferase(decarboxylating, oxoacyl- and enoyl-reducing) (EC 1.3.1.9), encoded by HFBJIN_10850 or HFBJIN_10905. KEGG R04955; MetaNetX MNXR109246.
- H+ + Hexanoyl-ACP + Malonyl-acyl-carrierprotein- => CO2 + 3-oxooctanoyl-acp + ACP in the cytosol. hexanoyl-[acyl-carrier protein]:malonyl-[acyl-carrier-protein] C-acyltransferase (decarboxylating) (EC 2.3.1.179, 2.3.1.41), encoded by HFBJIN_05810 or HFBJIN_05830 or HFBJIN_10905 or HFBJIN_20365. KEGG R04957; MetaNetX MNXR109248.
- H+ + NADH + (2E)-Decenoyl-[acp] => NAD + Decanoyl-ACP in the cytosol. Decanoyl-[acyl-carrier protein]:malonyl-CoA C-acyltransferase(decarboxylating, oxoacyl- and enoyl-reducing) (EC 1.3.1.9), encoded by HFBJIN_10850 or HFBJIN_10905. KEGG R04961; MetaNetX MNXR109252.
- H+ + Decanoyl-ACP + Malonyl-acyl-carrierprotein- => CO2 + 3-oxododecanoyl-acp + ACP in the cytosol. Decanoyl-[acyl-carrier protein]:malonyl-[acyl-carrier-protein] C-acyltransferase (decarboxylating) (EC 2.3.1.179, 2.3.1.41), encoded by HFBJIN_05810 or HFBJIN_05830 or HFBJIN_10905 or HFBJIN_20365. KEGG R04963; MetaNetX MNXR109254.
- H+ + NADH + (2E)-Hexadecenoyl-[acp] => NAD + hexadecanoyl-acp in the cytosol. Hexadecanoyl-[acyl-carrier protein]:malonyl-CoA C-acyltransferase(decarboxylating, oxoacyl- and enoyl-reducing) (EC 1.3.1.9), encoded by HFBJIN_10850 or HFBJIN_10905. KEGG R04969; MetaNetX MNXR109258.
- H+ + NADH + trans-2,3-Dehydroacyl-[acyl-carrier protein] => NAD + Acyl-[acyl-carrier protein] in the cytosol. acyl-[acyl-carrier-protein]:NAD+ oxidoreductase (EC 1.3.1.9), encoded by HFBJIN_10850. KEGG R01403; MetaNetX MNXR106970.
- H+ + NADH + (2E)-Octadecenoyl-[acp] => NAD + Stearoyl-[acyl-carrier protein] in the cytosol. rxn07579 (EC 1.3.1.9), encoded by HFBJIN_10850. KEGG R07765; MetaNetX MNXR111353.
- H+ + Malonyl-acyl-carrierprotein- + cis-dec-3-enoyl-[acyl-carrier protein] => CO2 + ACP + 3-oxo-cis-dodec-5-enoyl-[acyl-carrier protein] in the cytosol. 3-oxoacyl-[acyl-carrier-protein] synthase (n-C12:1) (EC 2.3.1.179, 2.3.1.41), encoded by HFBJIN_05830 or HFBJIN_20365.
- H+ + NADH + trans-3-cis-5-dodecenoyl-[acyl-carrier protein] <=> NAD + cis-dodec-5-enoyl-[acyl-carrier protein] in the cytosol. enoyl-[acyl-carrier-protein] reductase (NADH) (n-C12:1) (EC 1.3.1.9), encoded by HFBJIN_10850.
- H+ + Malonyl-acyl-carrierprotein- + cis-dodec-5-enoyl-[acyl-carrier protein] => CO2 + ACP + 3-oxo-cis-myristol-7-eoyl-[acyl-carrier protein] in the cytosol. 3-oxoacyl-[acyl-carrier-protein] synthase (n-C14:1) (EC 2.3.1.179, 2.3.1.41), encoded by HFBJIN_05830 or HFBJIN_20365.
- H+ + NADH + trans-3-cis-7-myristoleoyl-[acyl-carrier protein] <=> NAD + Tetradecenoyl-ACP in the cytosol. enoyl-[acyl-carrier-protein] reductase (NADH) (n-C14:1) (EC 1.3.1.9), encoded by HFBJIN_10850.
- H+ + Malonyl-acyl-carrierprotein- + Tetradecenoyl-ACP => CO2 + ACP + 3-oxo-cis-palm-9-eoyl-[acyl-carrier protein] in the cytosol. 3-oxoacyl-[acyl-carrier-protein] synthase (n-C16:1) (EC 2.3.1.179, 2.3.1.41), encoded by HFBJIN_05830 or HFBJIN_20365.
- H+ + NADH + (2E)-Hexadecenoyl-[acp] => NAD + Palmitoyl-ACP in the cytosol. trans hexadecenoyl-[acp] reductase (EC 1.3.1.9), encoded by HFBJIN_10850.
- H+ + Malonyl-acyl-carrierprotein- + Palmitoyl-ACP => CO2 + ACP + 3-Oxooctadecanoyl-[acyl-carrier protein] in the cytosol. 3-oxoacyl-[acyl-carrier-protein] synthase (n-C18:0) (EC 2.3.1.179, 2.3.1.41), encoded by HFBJIN_05830 or HFBJIN_20365.
- H+ + NADH + trans-3-cis-9-palmitoleoyl-[acyl-carrier protein] <=> NAD + Hexadecenoyl-ACP in the cytosol. enoyl-[acyl-carrier-protein] reductase (NADH) (n-C16:1) (EC 1.3.1.9), encoded by HFBJIN_10850.
- H+ + Malonyl-acyl-carrierprotein- + Hexadecenoyl-ACP => CO2 + ACP + 3-oxo-cis-vacc-11-enoyl-[acyl-carrier protein] in the cytosol. 3-oxoacyl-[acyl-carrier-protein] synthase (n-C18:1) (EC 2.3.1.179, 2.3.1.41), encoded by HFBJIN_05830 or HFBJIN_20365.
- H+ + NADH + trans-3-cis-11-vacceoyl-[acyl-carrier protein] <=> NAD + Octadecenoyl-ACP in the cytosol. enoyl-[acyl-carrier-protein] reductase (NADH) (n-C18:1) (EC 1.3.1.9), encoded by HFBJIN_10850.
- 12 H+ + 8 NADPH + 4 Malonyl-acyl-carrierprotein- + Iso-C6:0 ACP => 4 H2O + 4 CO2 + 8 NADP + 4 ACP + Iso-C14:0 ACP in the cytosol. b-ketoacyl synthetase (Iso-C14:0) (EC 2.3.1.179, 2.3.1.41), encoded by HFBJIN_05830 or HFBJIN_20365.
- 12 H+ + 8 NADPH + 4 Malonyl-acyl-carrierprotein- + Iso-C7:0 ACP => 4 H2O + 4 CO2 + 8 NADP + 4 ACP + iso-C15:0 ACP in the cytosol. b-ketoacyl synthetase (Iso-C15:0) (EC 2.3.1.179, 2.3.1.41), encoded by HFBJIN_05830 or HFBJIN_20365.
- 15 H+ + 10 NADPH + 5 Malonyl-acyl-carrierprotein- + Fatty Acid (n-C5:0 ACP) => 5 H2O + 5 CO2 + 10 NADP + 5 ACP + pentadecanoyl-ACP (n-C15:0ACP) in the cytosol. b-ketoacyl synthetase (C15:0) (EC 2.3.1.179, 2.3.1.41), encoded by HFBJIN_05830 or HFBJIN_20365.
- 15 H+ + 10 NADPH + 5 Malonyl-acyl-carrierprotein- + Iso-C6:0 ACP => 5 H2O + 5 CO2 + 10 NADP + 5 ACP + Iso-C16:0 ACP in the cytosol. b-ketoacyl synthetase (Iso-C16:0) (EC 2.3.1.179, 2.3.1.41), encoded by HFBJIN_05830 or HFBJIN_20365.
- 18 H+ + 12 NADPH + 6 Malonyl-acyl-carrierprotein- + Fatty Acid (n-C5:0 ACP) => 6 H2O + 6 CO2 + 12 NADP + 6 ACP + heptadecanoyl-ACP (n-C17:0ACP) in the cytosol. b-ketoacyl synthetase (C17:0) (EC 2.3.1.179, 2.3.1.41), encoded by HFBJIN_05830 or HFBJIN_20365.
- H+ + Malonyl-acyl-carrierprotein- => CO2 + Acetyl-ACP in the cytosol. MALONYL-ACPDECARBOX-RXN (EC 2.3.1.179, 2.3.1.41), encoded by HFBJIN_05830 or HFBJIN_20365.
- H+ + Malonyl-acyl-carrierprotein- + Acetyl-ACP => CO2 + Acetoacetyl-ACP + ACP in the cytosol. Acyl-[acyl-carrier-protein]:malonyl-[acyl-carrier-protein] C-acyltransferase (decarboxylating) (EC 2.3.1.179, 2.3.1.41), encoded by HFBJIN_05810 or HFBJIN_05830 or HFBJIN_10905 or HFBJIN_20365. KEGG R04355; MetaNetX MNXR100912.

Subsystem: fatty acid elongation -- saturated